# Metabolic pathways - Dipodomys merriami (Merriam's kangaroo rat) (part 6 of 12)
KEGG pathway dmer01100
Organism: Dipodomys merriami (Merriam's kangaroo rat) (Eukaryotes > Animals > Mammals > Rodents)
Projected from a reference pathway through KEGG orthologs, so not all of it need apply to this organism.
Only part of this genome's gene assignments is listed here.

[Glycine cleavage system (module M00621, partly present)]
(3) Dihydrolipoylprotein <=> Lipoylprotein. Dihydrolipoylprotein + NAD+ <=> Lipoylprotein + NADH + H+ (R03815, EC 1.8.1.4). Catalysed by dihydrolipoyl dehydrogenase: Dld.
(4) From the substrate of step 2: Glycine + Tetrahydrofolate <=> Ammonia + 5,10-Methylenetetrahydrofolate. Reaction R01221 (Gldc, Dld), as in step 10 of module M00532.

[N-glycan precursor trimming (module M00073, partly present)]
(1) (Glc)3 (GlcNAc)2 (Man)9 (Asn)1 <=> (Glc)2 (GlcNAc)2 (Man)9 (Asn)1. H2O + G00009 <=> beta-D-Glucose + G00171 (R05979, EC 3.2.1.106). Catalysed by mannosyl-oligosaccharide glucosidase: Mogs (138804661).
(2) (Glc)2 (GlcNAc)2 (Man)9 (Asn)1 <=> (Glc)1 (GlcNAc)2 (Man)9 (Asn)1. Reaction R05980.
(3) (Glc)1 (GlcNAc)2 (Man)9 (Asn)1 <=> (GlcNAc)2 (Man)9 (Asn)1. Reaction R05981.
(4) (GlcNAc)2 (Man)9 (Asn)1 <=> (GlcNAc)2 (Man)8 (Asn)1. H2O + G00011 <=> D-Mannose + G10694 (R06722, EC 3.2.1.209). Catalysed by endoplasmic reticulum Man9GlcNAc2 1,2-alpha-mannosidase: Man1b1 (138822336).
(5) (GlcNAc)2 (Man)8 (Asn)1 <=> (GlcNAc)2 (Man)5 (Asn)1. G10694 + 3 H2O <=> G00012 + 3 D-Mannose (R12479, EC 3.2.1.113). Catalysed by mannosyl-oligosaccharide alpha-1,2-mannosidase: Man1a2 (138816590), Man1a1 (138822558), Man1c1 (138838282).

[Glycosphingolipid biosynthesis, ganglio series, LacCer => GT3 (module M00069, partly present)]
(1) Lactosylceramide <=> GM3. Reaction R05937.
(2) GM3 <=> GD3. CMP-N-acetylneuraminate + GM3 <=> CMP + GD3 (R05940, EC 2.4.3.8). Catalysed by alpha-N-acetylneuraminate alpha-2,8-sialyltransferase (sialyltransferase 8A): St8sia1 (138819975).
(3) GD3 <=> GT3. CMP-N-acetylneuraminate + GD3 <=> CMP + GT3 (R05947, EC 2.4.3.8). Catalysed by alpha-N-acetyl-neuraminate alpha-2,8-sialyltransferase (sialyltransferase 8E): St8sia5 (138832014); alpha-N-acetylneuraminate alpha-2,8-sialyltransferase (sialyltransferase 8A): St8sia1.

[Phosphatidylethanolamine (PE) biosynthesis, PA => PS => PE (module M00093, partly present)]
(1) Phosphatidate <=> CDP-diacylglycerol. CTP + Phosphatidate <=> Diphosphate + CDP-diacylglycerol (R01799, EC 2.7.7.41). Catalysed by phosphatidate cytidylyltransferase: Cds2 (138816750), Cds1 (138821010).
(2) CDP-diacylglycerol <=> Phosphatidylserine. Reaction R01800.
(3) Phosphatidylserine <=> Phosphatidylethanolamine. Phosphatidylserine <=> Phosphatidylethanolamine + CO2 (R02055, EC 4.1.1.65). Catalysed by phosphatidylserine decarboxylase: Pisd (138808356).

[Further reactions]
  4alpha-Methylfecosterol <=> 24-Methylenelophenol (R07484, EC 5.3.3.5). Catalysed by cholestenol Delta-isomerase: Ebp.
  5-Dehydroavenasterol <=> Isofucosterol (R07487, EC 1.3.1.21). Catalysed by 7-dehydrocholesterol reductase: Dhcr7.
  Isofucosterol <=> beta-Sitosterol. Isofucosterol + NADPH + H+ <=> beta-Sitosterol + NADP+ (R07488, EC 1.3.1.-). Catalysed by Delta24-sterol reductase: Dhcr24.
  5-Dehydroepisterol <=> 24-Methylenecholesterol (R07492, EC 1.3.1.21). Catalysed by 7-dehydrocholesterol reductase: Dhcr7.
  24-Methylenecholesterol <=> Campesterol. 24-Methylenecholesterol + NADPH + H+ <=> Campesterol + NADP+ (R07493, EC 1.3.1.-). Catalysed by Delta24-sterol reductase: Dhcr24.
  (3S)-Citramalyl-CoA <=> Acetyl-CoA + Pyruvate (R00237, EC 4.1.3.25). Catalysed by (S)-citramalyl-CoA lyase: Clybl (138813998).
  OPC8-CoA <=> trans-2-Enoyl-OPC8-CoA. OPC8-CoA + FAD <=> trans-2-Enoyl-OPC8-CoA + FADH2 (R07888, EC 1.3.3.6). Catalysed by acyl-CoA oxidase: Acox1, Acox3.
  3-Oxo-OPC8-CoA <=> OPC6-CoA. OPC6-CoA + Acetyl-CoA <=> CoA + 3-Oxo-OPC8-CoA (R07891, EC 2.3.1.16). Catalysed by acetyl-CoA acyltransferase 1: Acaa1.
  OPC6-CoA <=> trans-2-Enoyl-OPC6-CoA. OPC6-CoA + FAD <=> trans-2-Enoyl-OPC6-CoA + FADH2 (R07892, EC 1.3.3.6). Catalysed by acyl-CoA oxidase: Acox1, Acox3.
  3-Oxo-OPC6-CoA <=> OPC4-CoA. OPC4-CoA + Acetyl-CoA <=> CoA + 3-Oxo-OPC6-CoA (R07895, EC 2.3.1.16). Catalysed by acetyl-CoA acyltransferase 1: Acaa1.
  OPC4-CoA <=> trans-2-Enoyl-OPC4-CoA. OPC4-CoA + FAD <=> trans-2-Enoyl-OPC4-CoA + FADH2 (R07896, EC 1.3.3.6). Catalysed by acyl-CoA oxidase: Acox1, Acox3.
  3-Oxo-OPC4-CoA <=> (+)-7-Isojasmonic acid CoA. (+)-7-Isojasmonic acid CoA + Acetyl-CoA <=> CoA + 3-Oxo-OPC4-CoA (R07899, EC 2.3.1.16). Catalysed by acetyl-CoA acyltransferase 1: Acaa1.
  Citrate <=> Acetyl-CoA. ATP + Citrate + CoA <=> ADP + Orthophosphate + Acetyl-CoA + Oxaloacetate (R00352, EC 2.3.3.8). Catalysed by ATP citrate (pro-S)-lyase: Acly (138831006).
  (2S)-Ethylmalonyl-CoA <=> (2R)-Ethylmalonyl-CoA (R09979, EC 5.1.99.1). Catalysed by methylmalonyl-CoA/ethylmalonyl-CoA epimerase: Mcee.
  2-Oxoglutarate <=> L-Glutamate. L-Glutamate + NADP+ + H2O <=> 2-Oxoglutarate + Ammonia + NADPH + H+ (R00248, EC 1.4.1.3). Catalysed by glutamate dehydrogenase (NAD(P)+): Glud1 (138825960), 138836410.
  D-Erythrose 4-phosphate + Glycerone phosphate <=> Sedoheptulose 1,7-bisphosphate. Sedoheptulose 1,7-bisphosphate <=> Glycerone phosphate + D-Erythrose 4-phosphate (R01829, EC 4.1.2.13). Catalysed by fructose-bisphosphate aldolase, class I: 138814999, Aldob, Aldoc, 138841727.
  Dihydropteroate <=> Dihydrofolate. ATP + Dihydropteroate + L-Glutamate <=> ADP + Orthophosphate + Dihydrofolate (R02237, EC 6.3.2.17). Catalysed by folylpolyglutamate synthase: Fpgs (138821806).
  3-Methyl-2-oxobutanoic acid <=> L-Valine. L-Valine + 2-Oxoglutarate <=> 3-Methyl-2-oxobutanoic acid + L-Glutamate (R01214, EC 2.6.1.42). Catalysed by branched-chain amino acid aminotransferase: Bcat2, Bcat1.
  (S)-3-Methyl-2-oxopentanoic acid <=> L-Isoleucine. L-Isoleucine + 2-Oxoglutarate <=> (S)-3-Methyl-2-oxopentanoic acid + L-Glutamate (R02199, EC 2.6.1.42). Catalysed by branched-chain amino acid aminotransferase: Bcat2, Bcat1.
  D-Glycerate <=> 2-Phospho-D-glycerate. D-Glycerate + ATP <=> 2-Phospho-D-glycerate + ADP (R08572, EC 2.7.1.165). Catalysed by glycerate 2-kinase: 138815966.
  L-Glutamate <=> L-Glutamyl-tRNA(Glu). tRNA(Glu) + L-Glutamate + ATP <=> L-Glutamyl-tRNA(Glu) + Diphosphate + AMP (R05578, EC 6.1.1.17). Catalysed by glutamyl-tRNA synthetase: Ears2 (138815058); bifunctional glutamyl/prolyl-tRNA synthetase: 138811960, Eprs1 (138827277).
  Malonyl-[acp] methyl ester <=> 3-Ketoglutaryl-[acp] methyl ester. Malonyl-[acp] methyl ester + Malonyl-[acyl-carrier protein] <=> 3-Ketoglutaryl-[acp] methyl ester + CO2 + Acyl-carrier protein (R10115, EC 2.3.1.179). Catalysed by 3-oxoacyl-[acyl-carrier-protein] synthase II: Oxsm.
  Glutaryl-[acp] methyl ester <=> 3-Ketopimeloyl-[acp] methyl ester. Glutaryl-[acp] methyl ester + Malonyl-[acyl-carrier protein] <=> 3-Ketopimeloyl-[acp] methyl ester + CO2 + Acyl-carrier protein (R10119, EC 2.3.1.179). Catalysed by 3-oxoacyl-[acyl-carrier-protein] synthase II: Oxsm.
  Dodecanoyl-[acyl-carrier protein] <=> Dodecanoic acid. Dodecanoyl-[acyl-carrier protein] + H2O <=> Acyl-carrier protein + Dodecanoic acid (R04014, EC 3.1.2.21). Catalysed by medium-chain acyl-[acyl-carrier-protein] hydrolase: Olah (138805540).
  Uridine <=> alpha-D-Ribose 1-phosphate. Uridine + Orthophosphate <=> Uracil + alpha-D-Ribose 1-phosphate (R01876, EC 2.4.2.3). Catalysed by uridine phosphorylase: 138821801, Upp1 (138822062), Upp2 (138827294).
  Riboflavin <=> FMN. ATP + Riboflavin <=> ADP + FMN (R00549, EC 2.7.1.26). Catalysed by riboflavin kinase: Rfk (138837011).
  FMN <=> FAD. ATP + FMN <=> Diphosphate + FAD (R00161, EC 2.7.7.2). Catalysed by FAD synthetase: 138815493, 138821480.
  4-Hydroxybenzoate + all-trans-Polyprenyl diphosphate <=> 4-Hydroxy-3-polyprenylbenzoate. all-trans-Polyprenyl diphosphate + 4-Hydroxybenzoate <=> 4-Hydroxy-3-polyprenylbenzoate + Diphosphate (R05000, EC 2.5.1.39). Catalysed by 4-hydroxybenzoate polyprenyltransferase: Coq2 (138821014).
  L-Cystathionine <=> L-Homocysteine. L-Cystathionine + H2O <=> L-Homocysteine + Ammonia + Pyruvate (R01286, EC 4.4.1.13). Catalysed by kynurenine---oxoglutarate transaminase / cysteine-S-conjugate beta-lyase / glutamine---phenylpyruvate transaminase: Kyat3 (138816532), Kyat1 (138822196).
  L-Homocysteine <=> L-Methionine. 5-Methyltetrahydrofolate + L-Homocysteine <=> Tetrahydrofolate + L-Methionine (R00946, EC 2.1.1.13). Catalysed by 5-methyltetrahydrofolate--homocysteine methyltransferase: Mtr (138805683).
  5-Carboxy-2-pentenoyl-CoA <=> (3S)-3-Hydroxyadipyl-CoA. 5-Carboxy-2-pentenoyl-CoA + H2O <=> (3S)-3-Hydroxyadipyl-CoA (R06942, EC 4.2.1.17). Catalysed by enoyl-CoA hydratase: Echs1, 138822583; enoyl-CoA hydratase / 3-hydroxyacyl-CoA dehydrogenase / 3,2-trans-enoyl-CoA isomerase: 138832196; enoyl-CoA hydratase / long-chain 3-hydroxyacyl-CoA dehydrogenase: Hadha.
  (3S)-3-Hydroxyadipyl-CoA <=> 3-Oxoadipyl-CoA. (3S)-3-Hydroxyadipyl-CoA + NAD+ <=> 3-Oxoadipyl-CoA + NADH + H+ (R06941, EC 1.1.1.35). Catalysed by 3-hydroxyacyl-CoA dehydrogenase: Hadh; enoyl-CoA hydratase / 3-hydroxyacyl-CoA dehydrogenase / 3,2-trans-enoyl-CoA isomerase: 138832196.
  Coproporphyrinogen III <=> Coproporphyrin III. Coproporphyrinogen III + 3 Oxygen <=> Coproporphyrin III + 3 Hydrogen peroxide (R04178, EC 1.3.3.15). Catalysed by protoporphyrinogen/coproporphyrinogen III oxidase: Ppox.
  Coproporphyrin III <=> Fe-coproporphyrin III. Fe-coproporphyrin III + 2 H+ <=> Coproporphyrin III + Fe2+ (R11329, EC 4.99.1.9). Catalysed by protoporphyrin/coproporphyrin ferrochelatase: Fech.
  3,4-Dihydroxy-5-polyprenylbenzoate <=> 3-Methoxy-4-hydroxy-5-polyprenylbenzoate. 3,4-Dihydroxy-5-polyprenylbenzoate + S-Adenosyl-L-methionine <=> 3-Methoxy-4-hydroxy-5-polyprenylbenzoate + S-Adenosyl-L-homocysteine (R08771, EC 2.1.1.114). Catalysed by polyprenyldihydroxybenzoate methyltransferase / 3-demethylubiquinol 3-O-methyltransferase: Coq3 (138819499).
  3-Methoxy-4-hydroxy-5-polyprenylbenzoate <=> 2-Polyprenyl-6-methoxyphenol. 3-Methoxy-4-hydroxy-5-polyprenylbenzoate <=> 2-Polyprenyl-6-methoxyphenol + CO2 (R08772, EC 4.1.1.130). Catalysed by 4-hydroxy-3-methoxy-5-polyprenylbenzoate decarboxylase: Coq4 (138822156).
  2-Polyprenyl-3-methyl-5-hydroxy-6-methoxy-1,4-benzoquinone <=> Ubiquinone. 2-Polyprenyl-3-methyl-5-hydroxy-6-methoxy-1,4-benzoquinone + S-Adenosyl-L-methionine <=> Ubiquinone + S-Adenosyl-L-homocysteine (R08781, EC 2.1.1.64). Catalysed by polyprenyldihydroxybenzoate methyltransferase / 3-demethylubiquinol 3-O-methyltransferase: Coq3.
  D-Fructose 6-phosphate <=> D-Mannose 6-phosphate. D-Mannose 6-phosphate <=> D-Fructose 6-phosphate (R00772, EC 5.3.1.8). Catalysed by mannose-6-phosphate isomerase: Mpi (138841905).
  L-Galactose <=> L-Galactono-1,4-lactone. L-Galactose + NAD+ <=> L-Galactono-1,4-lactone + NADH + H+ (R07675, EC 1.1.1.122). Catalysed by D-threo-aldose 1-dehydrogenase: Hsd17b14 (138812822).
  Oxaloacetate <=> L-Aspartate. L-Aspartate + 2-Oxoglutarate <=> Oxaloacetate + L-Glutamate (R00355, EC 2.6.1.1). Catalysed by aspartate aminotransferase, mitochondrial: Got2.
  L-Glutamate <=> N-Acetyl-L-glutamate. Acetyl-CoA + L-Glutamate <=> CoA + N-Acetyl-L-glutamate (R00259, EC 2.3.1.1). Catalysed by N-acetylglutamate synthase: Nags (138830909).
  7,8-Dihydroneopterin 3'-triphosphate <=> 6-Carboxy-5,6,7,8-tetrahydropterin. 7,8-Dihydroneopterin 3'-triphosphate + H2O <=> 6-Carboxy-5,6,7,8-tetrahydropterin + Acetaldehyde + Triphosphate (R09959, EC 4.1.2.50). Catalysed by 6-pyruvoyltetrahydropterin/6-carboxytetrahydropterin synthase: Pts.
  Acetate <=> Acetyl-CoA. ATP + Acetate + CoA <=> AMP + Diphosphate + Acetyl-CoA (R00235, EC 6.2.1.1). Catalysed by acetyl-CoA synthetase: Acss1 (138816655), Acss2 (138816913).
  Formate + Tetrahydrofolate <=> 10-Formyltetrahydrofolate. Tetrahydrofolate + Formate + ATP <=> ADP + Orthophosphate + 10-Formyltetrahydrofolate (R00943, EC 6.3.4.3). Catalysed by monofunctional C1-tetrahydrofolate synthase, mitochondrial: Mthfd1l (138819422).
  2-Oxo-3-hydroxy-4-phosphobutanoate <=> O-Phospho-4-hydroxy-L-threonine. O-Phospho-4-hydroxy-L-threonine + 2-Oxoglutarate <=> 2-Oxo-3-hydroxy-4-phosphobutanoate + L-Glutamate (R05085, EC 2.6.1.52). Catalysed by phosphoserine aminotransferase: Psat1, 138841490.
  Pyridoxine phosphate <=> Pyridoxal phosphate. Pyridoxine phosphate + Oxygen <=> Hydrogen peroxide + Pyridoxal phosphate (R00278, EC 1.4.3.5). Catalysed by pyridoxamine 5'-phosphate oxidase: Pnpo (138831105).
  Thiamine <=> Thiamin diphosphate. ATP + Thiamine <=> AMP + Thiamin diphosphate (R00619, EC 2.7.6.2). Catalysed by thiamine pyrophosphokinase: Tpk1 (138809891).
  L-Tryptophan <=> Tryptamine. L-Tryptophan <=> Tryptamine + CO2 (R00685, EC 4.1.1.105, 4.1.1.28). Catalysed by aromatic-L-amino-acid/L-tryptophan decarboxylase: Ddc.
  2-trans,6-trans-Farnesal <=> Farnesoic acid. 2-trans,6-trans-Farnesal + NAD+ + H2O <=> Farnesoic acid + NADH + H+ (R08146, EC 1.2.1.3). Catalysed by aldehyde dehydrogenase (NAD+): 138816180.
  L-Histidine <=> Urocanate. L-Histidine <=> Urocanate + Ammonia (R01168, EC 4.3.1.3). Catalysed by histidine ammonia-lyase: Hal (138805596).
  4-Imidazolone-5-propanoate <=> N-Formimino-L-glutamate. 4-Imidazolone-5-propanoate + H2O <=> N-Formimino-L-glutamate (R02288, EC 3.5.2.7). Catalysed by imidazolonepropionase: Amdhd1 (138805591).
  L-Threonine <=> 2-Oxobutanoate. L-Threonine <=> 2-Oxobutanoate + Ammonia (R00996, EC 4.3.1.19). Catalysed by L-serine/L-threonine ammonia-lyase: 138806557.
  L-Cystathionine <=> L-Cysteine. L-Cystathionine + H2O <=> L-Cysteine + Ammonia + 2-Oxobutanoate (R01001, EC 4.4.1.1). Catalysed by cystathionine gamma-lyase: Cth (138816847).
  L-Tyrosine <=> Tyramine. L-Tyrosine <=> Tyramine + CO2 (R00736, EC 4.1.1.28). Catalysed by aromatic-L-amino-acid/L-tryptophan decarboxylase: Ddc.
  Ammonia <=> L-Glutamine. ATP + L-Glutamate + Ammonia <=> ADP + Orthophosphate + L-Glutamine (R00253, EC 6.3.1.2). Catalysed by glutamine synthetase: Glul (138835777).
  (2R)-3-Sulfolactate <=> 3-Sulfopyruvate. (2R)-3-Sulfolactate + NAD+ <=> 3-Sulfopyruvate + NADH + H+ (R07136, EC 1.1.1.37). Catalysed by malate dehydrogenase: Mdh2.
  L-Aspartate <=> beta-Alanine. L-Aspartate <=> beta-Alanine + CO2 (R00489, EC 4.1.1.15). Catalysed by glutamate decarboxylase: Gad2, Gad1.
  Acetoacetate <=> (R)-3-Hydroxybutanoate. (R)-3-Hydroxybutanoate + NAD+ <=> Acetoacetate + NADH + H+ (R01361, EC 1.1.1.30). Catalysed by 3-hydroxybutyrate dehydrogenase: Bdh1 (138832245).
  Sarcosine <=> Glycine. Sarcosine + H2O + Oxygen <=> Glycine + Formaldehyde + Hydrogen peroxide (R00610, EC 1.5.3.1). Catalysed by sarcosine oxidase / L-pipecolate oxidase: Pipox (138830719).
  L-Serine <=> Pyruvate. L-Serine <=> Pyruvate + Ammonia (R00220, EC 4.3.1.17, 4.3.1.19). Catalysed by L-serine/L-threonine ammonia-lyase: 138806557.
  3-Aminopropanal <=> beta-Alanine. 3-Aminopropanal + NAD+ + H2O <=> beta-Alanine + NADH + H+ (R00904, EC 1.2.1.3, 1.2.1.5). Catalysed by aldehyde dehydrogenase (NAD+): 138816180; aldehyde dehydrogenase (NAD(P)+): 138818744, Aldh3b1 (138818746), Aldh3a1 (138830812); aldehyde dehydrogenase family 9 member A1: Aldh9a1.
  dTDP-glucose <=> dTDP-4-oxo-6-deoxy-D-glucose. dTDP-glucose <=> dTDP-4-oxo-6-deoxy-D-glucose + H2O (R06513, EC 4.2.1.46). Catalysed by dTDP-glucose 4,6-dehydratase: Tgds (138814024).
  GDP-mannose <=> GDP-4-dehydro-6-deoxy-D-mannose. GDP-mannose <=> GDP-4-dehydro-6-deoxy-D-mannose + H2O (R00888, EC 4.2.1.47). Catalysed by GDPmannose 4,6-dehydratase: Gmds (138828497).
  N-Acetyl-alpha-D-galactosamine 1-phosphate <=> UDP-N-acetyl-D-galactosamine. UTP + N-Acetyl-alpha-D-galactosamine 1-phosphate <=> Diphosphate + UDP-N-acetyl-D-galactosamine (R10183, EC 2.7.7.83). Catalysed by UDP-N-acetylglucosamine/UDP-N-acetylgalactosamine diphosphorylase: Uap1l1, Uap1.
  Progesterone <=> 11-Deoxycorticosterone. Progesterone + [Reduced NADPH---hemoprotein reductase] + Oxygen <=> 11-Deoxycorticosterone + [Oxidized NADPH---hemoprotein reductase] + H2O (R02213, EC 1.14.14.16). Catalysed by steroid 21-monooxygenase: Cyp21a2.
  Glycerone <=> Glycerone phosphate. ATP + Glycerone <=> ADP + Glycerone phosphate (R01011, EC 2.7.1.29). Catalysed by triose/dihydroxyacetone kinase / FAD-AMP lyase (cyclizing): Tkfc (138833832).
  L-Arginine <=> Agmatine. L-Arginine <=> Agmatine + CO2 (R00566, EC 4.1.1.19). Catalysed by arginine decarboxylase: Azin2 (138818012).
  (S)-Malate <=> Pyruvate + CO2. (S)-Malate + NADP+ <=> Pyruvate + CO2 + NADPH + H+ (R00216, EC 1.1.1.40). Catalysed by malate dehydrogenase (oxaloacetate-decarboxylating)(NADP+): Me1 (138819504), Me3 (138836328).
  Sulfate <=> Adenylyl sulfate. ATP + Sulfate <=> Diphosphate + Adenylyl sulfate (R00529, EC 2.7.7.4). Catalysed by 3'-phosphoadenosine 5'-phosphosulfate synthase: Papss2 (138826094), Papss1 (138826972).
  Adenylyl sulfate <=> 3'-Phosphoadenylyl sulfate. ATP + Adenylyl sulfate <=> ADP + 3'-Phosphoadenylyl sulfate (R00509, EC 2.7.1.25). Catalysed by 3'-phosphoadenosine 5'-phosphosulfate synthase: Papss2, Papss1.
  2,5-Dioxopentanoate <=> 2-Oxoglutarate. 2,5-Dioxopentanoate + NADP+ + H2O <=> 2-Oxoglutarate + NADPH + H+ (R00264, EC 1.2.1.3). Catalysed by aldehyde dehydrogenase (NAD+): 138816180.
  Phenylpyruvate <=> L-Phenylalanine. L-Phenylalanine + 2-Oxoglutarate <=> Phenylpyruvate + L-Glutamate (R00694, EC 2.6.1.1, 2.6.1.5). Catalysed by tyrosine aminotransferase: Tat; aspartate aminotransferase, mitochondrial: Got2.
  alpha-D-Glucose 6-phosphate <=> D-Glucose 1-phosphate. D-Glucose 1-phosphate <=> alpha-D-Glucose 6-phosphate (R00959, EC 5.4.2.2). Catalysed by phosphoglucomutase: Pgm1, 138815313; phosphoglucomutase / phosphopentomutase: Pgm2 (138820679).
  L-Glutamate 5-semialdehyde <=> L-Glutamate. L-Glutamate 5-semialdehyde + NADP+ + H2O <=> L-Glutamate + NADPH + H+ (R13148, EC 1.2.1.88). Catalysed by 1-pyrroline-5-carboxylate dehydrogenase: Aldh4a1 (138838380).
  D-Mannose 6-phosphate <=> 3-Deoxy-D-glycero-D-galacto-non-2-ulopyranosonate 9-phosphate. Phosphoenolpyruvate + D-Mannose 6-phosphate + H2O <=> 3-Deoxy-D-glycero-D-galacto-non-2-ulopyranosonate 9-phosphate + Orthophosphate (R11439, EC 2.5.1.132). Catalysed by sialic acid synthase: Nans.
  3-Deoxy-D-glycero-D-galacto-non-2-ulopyranosonate <=> CMP-3-deoxy-D-glycero-D-galacto-non-2-ulopyranosonate. CTP + 3-Deoxy-D-glycero-D-galacto-non-2-ulopyranosonate <=> Diphosphate + CMP-3-deoxy-D-glycero-D-galacto-non-2-ulopyranosonate (R11441, EC 2.7.7.92). Catalysed by N-acylneuraminate/3-deoxy-D-glycero-D-galacto-nononate cytidylyltransferase: Cmas.
  UDP-glucuronate <=> UDP-D-xylose. UDP-glucuronate <=> UDP-D-xylose + CO2 (R01384, EC 4.1.1.35). Catalysed by UDP-glucuronate decarboxylase: Uxs1 (138804337).
  myo-Inositol <=> D-Glucuronate. myo-Inositol + Oxygen <=> D-Glucuronate + H2O (R01184, EC 1.13.99.1). Catalysed by inositol oxygenase: Miox (138811852).
  N-Acetyl-D-glucosamine <=> N-Acetyl-D-glucosamine 6-phosphate. ATP + N-Acetyl-D-glucosamine <=> ADP + N-Acetyl-D-glucosamine 6-phosphate (R01201, EC 2.7.1.59). Catalysed by N-acetylglucosamine kinase: Nagk (138804618).
  L-Ornithine <=> Putrescine. L-Ornithine <=> Putrescine + CO2 (R00670, EC 4.1.1.17). Catalysed by ornithine decarboxylase: 138817991, Odc1 (138822456).
  Choline <=> Betaine aldehyde. Choline + Acceptor <=> Betaine aldehyde + Reduced acceptor (R01025, EC 1.1.99.1). Catalysed by choline dehydrogenase: Chdh (138824615).
  Lc3Cer <=> Paragloboside. UDP-D-galactose + Lc3Cer <=> UDP + Paragloboside (R05977, EC 2.4.1.275, 2.4.1.-). Catalysed by beta-1,4-galactosyltransferase 1: B4galt1; beta-1,4-galactosyltransferase 3: B4galt3; beta-1,4-galactosyltransferase 4: B4galt4 (138832342).
  L-Fucose 1-phosphate <=> GDP-L-fucose. GTP + L-Fucose 1-phosphate <=> Diphosphate + GDP-L-fucose (R01951, EC 2.7.7.30). Catalysed by fucose-1-phosphate guanylyltransferase: Fpgt (138816980).
  Hexadecanoic acid <=> Palmitoyl-CoA. ATP + Hexadecanoic acid + CoA <=> AMP + Palmitoyl-CoA + Diphosphate (R01280, EC 6.2.1.3). Catalysed by long-chain-fatty-acid---CoA ligase: Acsl5 (138803877), 138807888, Acsl3 (138823129), Acsl1 (138823251), 138827201, Acsl4 (138840130); long-chain-fatty-acid---CoA ligase: Acsbg2 (138817702), 138817871, Acsbg1 (138841869).
  Ubiquinone + NADH + H+ => Ubiquinol + NAD+. Ubiquinone + NADH + H+ + 4 H+ <=> Ubiquinol + NAD+ + 4 H+ (R11945, EC 7.1.1.2). Catalysed by NADH dehydrogenase (ubiquinone) Fe-S protein 1: Ndufs1 (138824671); NADH dehydrogenase (ubiquinone) Fe-S protein 2: Ndufs2 (138812214); NADH dehydrogenase (ubiquinone) Fe-S protein 3: Ndufs3 (138833909); NADH dehydrogenase (ubiquinone) Fe-S protein 7: Ndufs7 (138817607); NADH dehydrogenase (ubiquinone) Fe-S protein 8: Ndufs8 (138818747); NADH dehydrogenase (ubiquinone) flavoprotein 1: Ndufv1 (138818735); NADH dehydrogenase (ubiquinone) flavoprotein 2: 138828741.
  Ubiquinone + Succinate <=> Ubiquinol + Fumarate (R13223, EC 1.3.5.1). Catalysed by succinate dehydrogenase (ubiquinone) flavoprotein subunit: Sdha; succinate dehydrogenase (ubiquinone) iron-sulfur subunit: Sdhb.
  D-Ribose 5-phosphate <=> 5-Phospho-alpha-D-ribose 1-diphosphate. ATP + D-Ribose 5-phosphate <=> AMP + 5-Phospho-alpha-D-ribose 1-diphosphate (R01049, EC 2.7.6.1). Catalysed by ribose-phosphate pyrophosphokinase: Prps1l1 (138810058), Prps1 (138840143), Prps2 (138840496).
  (Glc)3 (GlcNAc)2 (Man)9 (PP-Dol)1 + Protein asparagine <=> Dolichyl diphosphate + (Glc)3 (GlcNAc)2 (Man)9 (Asn)1. Protein asparagine + G00008 <=> Dolichyl diphosphate + G00009 (R05976, EC 2.4.99.18). Catalysed by dolichyl-diphosphooligosaccharide---protein glycosyltransferase subunit 4: Ost4 (138829123); dolichyl-diphosphooligosaccharide---protein glycosyltransferase subunit 1 (ribophorin I): 138806612; dolichyl-diphosphooligosaccharide---protein glycosyltransferase subunit 2 (ribophorin II): Rpn2 (138816962); dolichyl-diphosphooligosaccharide---protein glycosyltransferase subunit DAD1/OST2: Dad1 (138828752); dolichyl-diphosphooligosaccharide---protein glycosyltransferase subunit DDOST/WBP1: Ddost (138838351).
  ADP + Orthophosphate <=> ATP + H2O. ATP + H2O <=> ADP + Orthophosphate (R00086, EC 3.6.1.15, 3.6.1.5, 3.6.1.-). Catalysed by adenosinetriphosphatase: Entpd2 (138822335); apyrase: Entpd8 (138822356), Entpd3 (138823921), 138826167, 138836122; nucleoside-triphosphatase: Ntpcr (138810827).
  Malonyl-[acyl-carrier protein] + Hexadecanoyl-[acp] <=> 3-Oxostearoyl-[acp]. Hexadecanoyl-[acp] + Malonyl-[acyl-carrier protein] <=> 3-Oxostearoyl-[acp] + Acyl-carrier protein + CO2 (R07762, EC 2.3.1.179, 2.3.1.199). Catalysed by 3-oxoacyl-[acyl-carrier-protein] synthase II: Oxsm; elongation of very long chain fatty acids protein 6: Elovl6 (138826993).
  Octanoyl-[acp] <=> Octanoic acid. Octanoyl-[acp] + H2O <=> Acyl-carrier protein + Octanoic acid (R08157, EC 3.1.2.21). Catalysed by medium-chain acyl-[acyl-carrier-protein] hydrolase: Olah.
  Decanoyl-[acp] <=> Decanoic acid. Decanoyl-[acp] + H2O <=> Acyl-carrier protein + Decanoic acid (R08158, EC 3.1.2.21). Catalysed by medium-chain acyl-[acyl-carrier-protein] hydrolase: Olah.
  Tetradecanoyl-[acp] <=> Tetradecanoic acid. Tetradecanoyl-[acp] + H2O <=> Acyl-carrier protein + Tetradecanoic acid (R08159, EC 3.1.2.14). Catalysed by fatty acid synthase, animal type: Fasn.
  Hexadecanoyl-[acp] <=> Hexadecanoic acid. Hexadecanoyl-[acp] + H2O <=> Acyl-carrier protein + Hexadecanoic acid (R01706, EC 2.3.1.85). Catalysed by fatty acid synthase, animal type: Fasn.
  Hexadecanoic acid <=> Palmitoyl-CoA. Palmitoyl-CoA + H2O <=> CoA + Hexadecanoic acid (R01274, EC 3.1.2.2). Catalysed by acyl-coenzyme A thioesterase 1/2/4: 138832499; acyl-coenzyme A thioesterase 7: Acot7 (138838118).
  Palmitoyl-CoA + Retinol <=> CoA + Retinyl palmitate (R02367, EC 2.3.1.76). Catalysed by diacylglycerol O-acyltransferase 2-like protein 4: Awat2 (138839557).
  Retinol <=> Retinal. Retinol + NAD+ <=> Retinal + NADH + H+ (R02124, EC 1.1.1.1, 1.1.1.105). Catalysed by S-(hydroxymethyl)glutathione dehydrogenase / alcohol dehydrogenase: 138826923; retinol dehydrogenase 16: Rdh16 (138803151); 17beta-estradiol 17-dehydrogenase / all-trans-retinol dehydrogenase (NAD+) / 3alpha(17beta)-hydroxysteroid dehydrogenase (NAD+): Hsd17b6; alcohol dehydrogenase 1/7: Adh7 (138826783), 138826929; all-trans-retinol dehydrogenase (NAD+): 138806236; dehydrogenase/reductase SDR family member 7C: Dhrs7c (138830342).
  Retinal <=> Retinoate. Retinal + NAD+ + H2O <=> Retinoate + NADH + H+ (R02123, EC 1.2.1.36). Catalysed by retinal dehydrogenase: Aldh1a2 (138808961), Aldh1a1 (138836999), Aldh1a3 (138842029).
  Retinoate <=> all-trans-4-Hydroxyretinoic acid. Retinoate + [Reduced NADPH---hemoprotein reductase] + Oxygen <=> all-trans-4-Hydroxyretinoic acid + [Oxidized NADPH---hemoprotein reductase] + H2O (R08392, EC 1.14.14.1, 1.14.14.-). Catalysed by cytochrome P450 family 1 subfamily A1: 138841911; cytochrome P450 family 2 subfamily W1: Cyp2w1 (138834734); cytochrome P450 family 26 subfamily A: Cyp26a1 (138825795); cytochrome P450 family 26 subfamily B: Cyp26b1 (138804624); cytochrome P450 family 26 subfamily C: Cyp26c1 (138825669).
  Retinal <=> Retinoate. Retinal + Oxygen + H2O <=> Retinoate + Hydrogen peroxide (R02125, EC 1.2.3.1). Catalysed by aldehyde oxidase: 138809252.
  Links Retinol and Retinyl ester. Acyl-CoA + Retinol <=> CoA + Retinyl ester (R02366, EC 2.3.1.76). Catalysed by diacylglycerol O-acyltransferase 2-like protein 4: Awat2.
  Links Retinyl ester and 11-cis-Retinol. Retinyl ester + H2O <=> 11-cis-Retinol + Fatty acid (R08388, EC 3.1.1.64). Catalysed by retinoid isomerohydrolase / lutein isomerase: Rpe65 (138817288).
  11-cis-Retinol <=> 11-cis-Retinyl palmitate. Palmitoylphosphatidylcholine + 11-cis-Retinol <=> 11-cis-Retinyl palmitate + 2-Acyl-sn-glycero-3-phosphocholine (R08389, EC 2.3.1.135). Catalysed by phosphatidylcholine-retinol O-acyltransferase: Lrat (138826773).
  Retinol <=> Retinal. Retinol + NADP+ <=> Retinal + NADPH + H+ (R08379, EC 1.1.1.300, 1.1.1.-). Catalysed by short-chain dehydrogenase/reductase 3: Dhrs3 (138838194); dehydrogenase/reductase SDR family member 4: 138829276; retinol dehydrogenase 8: Rdh8 (138813610); retinol dehydrogenase 10: Rdh10 (138805793), 138839073; retinol dehydrogenase 12: Rdh12 (138806476), 138809407; retinol dehydrogenase 13: Rdh13 (138812598).
  Links Retinol and Retinyl ester. Phosphatidylcholine + Retinol <=> 2-Acyl-sn-glycero-3-phosphocholine + Retinyl ester (R08387, EC 2.3.1.135). Catalysed by phosphatidylcholine-retinol O-acyltransferase: Lrat.
  Pantetheine 4'-phosphate <=> Dephospho-CoA. Dephospho-CoA + H2O <=> Pantetheine 4'-phosphate + AMP (R03036, EC 3.6.1.9). Catalysed by ectonucleotide pyrophosphatase/phosphodiesterase family member 1/3: Enpp3 (138819415), Enpp1 (138819455).
  Malonyl-CoA <=> Very-long-chain 3-oxoacyl-CoA. Very-long-chain acyl-CoA + Malonyl-CoA <=> Very-long-chain 3-oxoacyl-CoA + CO2 + CoA (R10825, EC 2.3.1.199). Catalysed by elongation of very long chain fatty acids protein 6: Elovl6; elongation of very long chain fatty acids protein 2: Elovl2 (138828444); elongation of very long chain fatty acids protein 5: Elovl5 (138823739); elongation of very long chain fatty acids protein 3: Elovl3 (138807825); elongation of very long chain fatty acids protein 4: Elovl4 (138819053); elongation of very long chain fatty acids protein 7: Elovl7 (138840809).
  Acetoacetyl-CoA <=> Acetoacetate. ATP + Acetoacetate + CoA <=> AMP + Diphosphate + Acetoacetyl-CoA (R01357, EC 6.2.1.16). Catalysed by acetoacetyl-CoA synthetase: Aacs (138828761).
  Cholesterol <=> Cholesterol sulfate. Cholesterol + Sulfate <=> Cholesterol sulfate + H2O (R08941, EC 3.1.6.2). Catalysed by steryl-sulfatase: Sts (138818311).
  Cholesterol <=> Cholesterol sulfate. Cholesterol + 3'-Phosphoadenylyl sulfate <=> Cholesterol sulfate + Adenosine 3',5'-bisphosphate (R08977, EC 2.8.2.2). Catalysed by alcohol sulfotransferase: Sult2b1 (138812550).
  3alpha,7alpha-Dihydroxy-5beta-cholestane <=> 3alpha,7alpha,12alpha-Trihydroxy-5beta-cholestane. 3alpha,7alpha-Dihydroxy-5beta-cholestane + [Reduced NADPH---hemoprotein reductase] + Oxygen <=> 3alpha,7alpha,12alpha-Trihydroxy-5beta-cholestane + [Oxidized NADPH---hemoprotein reductase] + H2O (R07204, EC 1.14.14.139). Catalysed by sterol 12-alpha-hydroxylase: Cyp8b1.
  Chenodeoxycholoyl-CoA <=> Chenodeoxycholate. Chenodeoxycholoyl-CoA + AMP + Diphosphate <=> Chenodeoxycholate + CoA + ATP (R08743, EC 6.2.1.7). Catalysed by solute carrier family 27 (fatty acid transporter), member 5: Slc27a5.
  24-Methylenecholesterol <=> 24-epi-Campesterol. 24-Methylenecholesterol + NADPH + H+ <=> 24-epi-Campesterol + NADP+ (R11096, EC 1.3.1.-). Catalysed by Delta24-sterol reductase: Dhcr24.
  Carnosine <=> beta-Alanyl-N(pi)-methyl-L-histidine. S-Adenosyl-L-methionine + Carnosine <=> S-Adenosyl-L-homocysteine + beta-Alanyl-N(pi)-methyl-L-histidine (R02144, EC 2.1.1.22). Catalysed by carnosine N-methyltransferase: Carnmt1 (138837006).
  beta-Alanine <=> Carnosine. Carnosine + H2O <=> beta-Alanine + L-Histidine (R01166, EC 3.4.13.18, 3.4.13.20). Catalysed by beta-Ala-His dipeptidase: Cndp1 (138831923); cytosolic nonspecific dipeptidase: Cndp2 (138831925).
  beta-Alanine + N(pi)-Methyl-L-histidine <=> beta-Alanyl-N(pi)-methyl-L-histidine. beta-Alanyl-N(pi)-methyl-L-histidine + H2O <=> beta-Alanine + N(pi)-Methyl-L-histidine (R03288, EC 3.4.13.20). Catalysed by beta-Ala-His dipeptidase: Cndp1.
  3-Oxopropanoate <=> beta-Alanine. beta-Alanine + 2-Oxoglutarate <=> 3-Oxopropanoate + L-Glutamate (R00908, EC 2.6.1.19). Catalysed by 4-aminobutyrate aminotransferase / (S)-3-amino-2-methylpropionate transaminase: Abat.
  Propanoyl-CoA <=> (S)-Methylmalonyl-CoA. (S)-Methylmalonyl-CoA <=> Propanoyl-CoA + CO2 (R00923, EC 4.1.1.-). Catalysed by ethylmalonyl-CoA/methylmalonyl-CoA decarboxylase: Echdc1 (138819057).
